Reactions with no subsystem in Companilactobacillus paralimentarius DSM 13238 = JCM 10415 (part 2 of 2)
Subsystem of Lactobacillus paralimentarius DSM 13238 = JCM 10415 (Tjmoutinho/Lactobacillus), a genome-scale metabolic model of Companilactobacillus paralimentarius DSM 13238 = JCM 10415. It holds 260 reactions and 229 genes.

130. Biuret amidohydrolase (rxn03848_c), EC 3.5.1.84
   H2O + H+ + Biuret <=> CO2 + NH3 + Urea  (cytosol)
   Genes: 1122151_._3_._peg_._1266 or 1122151_._3_._peg_._482

131. isopentadecanoyl-lipoteichoic acid synthesis (n=24), unlinked, D-alanine substituted (rxn10322_c)
   24 ATP + 24 D-Alanine + Isopentadecanoyllipoteichoic acid (n=24), linked, unsubstituted => 24 PPi + 24 AMP + 48 H+ + Isopentadecanoyllipoteichoic acid (n=24), linked, D-alanine substituted  (cytosol)
   Genes: 1122151_._3_._peg_._2006

132. Undecaprenyl-diphospho-N-acetylmuramoyl-(N-acetylglucosamine)- (rxn03406_c), EC 6.3.1.2
   ATP + NH3 + Undecaprenyl-diphospho-N-acetylmuramoyl-(N-acetylglucosamine)-L-alanyl-D-glutamyl-L-lysyl-D-alanyl-D-alanine => ADP + Phosphate + H+ + Undecaprenyl-diphospho-N-acetylmuramoyl-(N-acetylglucosamine)-L-alanyl-D-glutaminyl-L-lysyl-D-alanyl-D-alanine  (cytosol)
   Genes: 1122151_._3_._peg_._1913

133. guanylate kinase (GMP:dATP) (rxn09562_c)
   H+ + dATP + GMP <=> GDP + dADP  (cytosol)
   Genes: 1122151_._3_._peg_._1419

134. rxn03282 (rxn03282_c), EC 1.1.1.1
   NAD + 5beta-Cholestane-3alpha,7alpha,26-triol <=> NADH + H+ + 3alpha,7alpha-Dihydroxy-5beta-cholestan-26-al  (cytosol)
   Genes: 1122151_._3_._peg_._1164 or 1122151_._3_._peg_._1446 or 1122151_._3_._peg_._1565 or 1122151_._3_._peg_._1817 or 1122151_._3_._peg_._2050 or 1122151_._3_._peg_._2051

135. Isomaltose 6-alpha-D-glucanohydrolase (rxn01259_c), EC 3.2.1.10
   H2O + Brachiose => 2 D-Glucose  (cytosol)
   Genes: 1122151_._3_._peg_._1581 or 1122151_._3_._peg_._2081 or 1122151_._3_._peg_._2082 or 1122151_._3_._peg_._2253 or 1122151_._3_._peg_._2254

136. RNA transcription (rxn13784_c)
   => RNA transcription  (cytosol)
   Genes: (1122151_._3_._peg_._1840 or 1122151_._3_._peg_._1841) and (1122151_._3_._peg_._59 or 1122151_._3_._peg_._60) and (1122151_._3_._peg_._61 or 1122151_._3_._peg_._62) and 1122151_._3_._peg_._1049 and 1122151_._3_._peg_._1351 and 1122151_._3_._peg_._1701 and 1122151_._3_._peg_._1771 and 1122151_._3_._peg_._1842 and 1122151_._3_._peg_._96

137. N-Methylhexanamide amidohydrolase (rxn02584_c), EC 3.5.1.39
   H2O + N-Methylhexanamide <=> Methanamine + Hexanoate  (cytosol)
   Genes: 1122151_._3_._peg_._322

138. CDP-diacylglycerol synthetase (n-C12:0) (rxn08306_c), EC 2.7.7.41
   CTP + 1,2-didodecanoyl-sn-glycerol 3-phosphate <=> PPi + H+ + CDP-1,2-didodecanoylglycerol  (cytosol)
   Genes: 1122151_._3_._peg_._1040

139. alpha-D-Hexose 1-phosphate 1,6-phosphomutase (rxn02379_c), EC 5.4.2.2
   alpha-D-Hexose 1-phosphate <=> alpha-D-Hexose 6-phosphate  (cytosol)
   Genes: 1122151_._3_._peg_._1593

140. Acetyl-CoA:maltose O-acetyltransferase (rxn01133_c), EC 2.3.1.79
   Acetyl-CoA + Maltose => CoA + Acetyl-maltose  (cytosol)
   Genes: 1122151_._3_._peg_._2555 or 1122151_._3_._peg_._287

141. isotetradecanoyl-lipoteichoic acid synthesis (n=24), unlinked, D-alanine substituted (rxn10321_c)
   24 ATP + 24 D-Alanine + Isotetradecanoyllipoteichoic acid (n=24), linked, unsubstituted => 24 PPi + 24 AMP + 48 H+ + Isotetradecanoyllipoteichoic acid (n=24), linked, D-alanine substituted  (cytosol)
   Genes: 1122151_._3_._peg_._2006

142. aminopeptidase (rxn12643_c), EC 3.4.13.18
   H2O + Ala-Leu => L-Alanine + L-Leucine  (cytosol)
   Genes: 1122151_._3_._peg_._1194 or 1122151_._3_._peg_._422

143. Secondary_alcohol:NAD+ oxidoreductase (rxn05872_c), EC 1.1.1.1
   NAD + Secondary alcohol <=> NADH + H+ + Ketone  (cytosol)
   Genes: 1122151_._3_._peg_._1164 or 1122151_._3_._peg_._1446 or 1122151_._3_._peg_._1565 or 1122151_._3_._peg_._1817 or 1122151_._3_._peg_._2050 or 1122151_._3_._peg_._2051

144. myristoyl-lipoteichoic acid synthesis (n=24), linked, glucose substituted (rxn10299_c), EC 2.4.1.52
   24 UDP-glucose + Myristoyllipoteichoic acid (n=24), linked, unsubstituted <=> 24 UDP + Myristoyllipoteichoic acid (n=24), linked, glucose substituted  (cytosol)
   Genes: 1122151_._3_._peg_._2000

145. FACOAL170(anteiso) (rxn05251_c), EC 6.2.1.3
   ATP + CoA + fa12 => PPi + AMP + fa12coa  (cytosol)
   Genes: 1122151_._3_._peg_._254 or 1122151_._3_._peg_._261

146. Protein biosynthesis (rxn13782_c)
   => Protein biosynthesis  (cytosol)
   Genes: (1122151_._3_._peg_._119 or 1122151_._3_._peg_._84) and (1122151_._3_._peg_._1399 or 1122151_._3_._peg_._1433) and (1122151_._3_._peg_._15 or 1122151_._3_._peg_._16) and (1122151_._3_._peg_._162 or 1122151_._3_._peg_._203) and (1122151_._3_._peg_._70 or 1122151_._3_._peg_._71) and 1122151_._3_._peg_._102 and 1122151_._3_._peg_._103 and 1122151_._3_._peg_._1035 and 1122151_._3_._peg_._1131 and 1122151_._3_._peg_._1132 and 1122151_._3_._peg_._1139 and 1122151_._3_._peg_._1140 and 1122151_._3_._peg_._1225 and 1122151_._3_._peg_._1229 and 1122151_._3_._peg_._1341 and 1122151_._3_._peg_._1343 and 1122151_._3_._peg_._1350 and 1122151_._3_._peg_._1415 and 1122151_._3_._peg_._1431 and 1122151_._3_._peg_._144 and 1122151_._3_._peg_._1614 and 1122151_._3_._peg_._1668 and 1122151_._3_._peg_._1671 and 1122151_._3_._peg_._1693 and 1122151_._3_._peg_._173 and 1122151_._3_._peg_._1773 and 1122151_._3_._peg_._1774 and 1122151_._3_._peg_._1781 and 1122151_._3_._peg_._183 and 1122151_._3_._peg_._184 and 1122151_._3_._peg_._1864 and 1122151_._3_._peg_._1954 and 1122151_._3_._peg_._2 and 1122151_._3_._peg_._202 and 1122151_._3_._peg_._2164 and 1122151_._3_._peg_._2236 and 1122151_._3_._peg_._2237 and 1122151_._3_._peg_._2283 and 1122151_._3_._peg_._2379 and 1122151_._3_._peg_._35 and 1122151_._3_._peg_._373 and 1122151_._3_._peg_._498 and 1122151_._3_._peg_._50 and 1122151_._3_._peg_._56 and 1122151_._3_._peg_._65 and 1122151_._3_._peg_._66 and 1122151_._3_._peg_._664 and 1122151_._3_._peg_._665 and 1122151_._3_._peg_._69 and 1122151_._3_._peg_._72 and 1122151_._3_._peg_._73 and 1122151_._3_._peg_._74 and 1122151_._3_._peg_._75 and 1122151_._3_._peg_._76 and 1122151_._3_._peg_._77 and 1122151_._3_._peg_._78 and 1122151_._3_._peg_._79 and 1122151_._3_._peg_._80 and 1122151_._3_._peg_._81 and 1122151_._3_._peg_._82 and 1122151_._3_._peg_._83 and 1122151_._3_._peg_._85 and 1122151_._3_._peg_._86 and 1122151_._3_._peg_._87 and 1122151_._3_._peg_._88 and 1122151_._3_._peg_._89 and 1122151_._3_._peg_._90 and 1122151_._3_._peg_._94 and 1122151_._3_._peg_._95 and 1122151_._3_._peg_._97

147. CDP-diacylglycerol synthetase (n-C16:1) (rxn08310_c), EC 2.7.7.41
   CTP + 1,2-dihexadec-9-enoyl-sn-glycerol 3-phosphate <=> PPi + H+ + CDP-1,2-dihexadec-9-enoylglycerol  (cytosol)
   Genes: 1122151_._3_._peg_._1040

148. anteisopentadecanoyl-phosphatidate cytidylyltransferase (rxn10224_c), EC 2.7.7.41
   CTP + 1,2-dianteisopentadecanoyl-sn-glycerol 3-phosphate <=> PPi + H+ + CDP-1,2-dianteisopentadecanoylglycerol  (cytosol)
   Genes: 1122151_._3_._peg_._1040

149. palmitoyl-lipoteichoic acid synthesis (n=24), unlinked, D-alanine substituted (rxn10316_c)
   24 ATP + 24 D-Alanine + Palmitoyllipoteichoic acid (n=24), linked, unsubstituted => 24 PPi + 24 AMP + 48 H+ + Palmitoyllipoteichoic acid (n=24), linked, D-alanine substituted  (cytosol)
   Genes: 1122151_._3_._peg_._2006

150. isohexadecanoyl-lipoteichoic acid synthesis (n=24), unlinked, D-alanine substituted (rxn10324_c)
   24 ATP + 24 D-Alanine + Isohexadecanoyllipoteichoic acid (n=24), linked, unsubstituted => 24 PPi + 24 AMP + 48 H+ + Isohexadecanoyllipoteichoic acid (n=24), linked, D-alanine substituted  (cytosol)
   Genes: 1122151_._3_._peg_._2006

151. fatty-acid--CoA ligase (hexadecenoate), peroxisomal (rxn09450_c)
   ATP + CoA + hexadecenoate => PPi + AMP + Hexadecenoyl-CoA  (cytosol)
   Genes: 1122151_._3_._peg_._254 or 1122151_._3_._peg_._261

152. Maltodextrin glucosidase (dextrin) (rxn09989_c)
   5 H2O + Dextrin => 6 D-Glucose  (cytosol)
   Genes: 1122151_._3_._peg_._1581 or 1122151_._3_._peg_._2081 or 1122151_._3_._peg_._2082 or 1122151_._3_._peg_._2253 or 1122151_._3_._peg_._2254

153. anteisopentadecanoyl-lipoteichoic acid synthesis (n=24), linked, glucose substituted (rxn10305_c), EC 2.4.1.52
   24 UDP-glucose + Anteisopentadecanoyllipoteichoic acid (n=24), linked, unsubstituted <=> 24 UDP + Anteisopentadecanoyllipoteichoic acid (n=24), linked, glucose substituted  (cytosol)
   Genes: 1122151_._3_._peg_._2000

154. UDPglucosamine 4-epimerase (rxn02737_c), EC 5.1.3.16
   UDP-glucosamine <=> UDP-galactosamine  (cytosol)
   Genes: 1122151_._3_._peg_._1759

155. Arbutin 6-phosphate glucohydrolase (rxn08025_c), EC 3.2.1.86
   H2O + Arbutin-6P <=> D-glucose-6-phosphate + Quinol  (cytosol)
   Genes: 1122151_._3_._peg_._104 or 1122151_._3_._peg_._1246 or 1122151_._3_._peg_._1460 or 1122151_._3_._peg_._1461 or 1122151_._3_._peg_._1649 or 1122151_._3_._peg_._1681 or 1122151_._3_._peg_._1877 or 1122151_._3_._peg_._2061 or 1122151_._3_._peg_._2062 or 1122151_._3_._peg_._2063 or 1122151_._3_._peg_._2149 or 1122151_._3_._peg_._2260 or 1122151_._3_._peg_._2261 or 1122151_._3_._peg_._2326 or 1122151_._3_._peg_._233 or 1122151_._3_._peg_._265 or 1122151_._3_._peg_._270

156. trehalose 6-phosphate:phosphate b-D-glucosyltransferase (rxn04020_c), EC 2.4.1.216
   Phosphate + Trehalose 6-phosphate <=> D-glucose-6-phosphate + beta-D-Glucose 1-phosphate  (cytosol)
   Genes: 1122151_._3_._peg_._1021 or 1122151_._3_._peg_._2436

157. 6-phospho-beta-glucosidase (rxn09992_c)
   H2O + Salicin-6P => D-glucose-6-phosphate + Saligenin  (cytosol)
   Genes: 1122151_._3_._peg_._104 or 1122151_._3_._peg_._1246 or 1122151_._3_._peg_._1460 or 1122151_._3_._peg_._1461 or 1122151_._3_._peg_._1649 or 1122151_._3_._peg_._1681 or 1122151_._3_._peg_._1877 or 1122151_._3_._peg_._2061 or 1122151_._3_._peg_._2062 or 1122151_._3_._peg_._2063 or 1122151_._3_._peg_._2149 or 1122151_._3_._peg_._2260 or 1122151_._3_._peg_._2261 or 1122151_._3_._peg_._2326 or 1122151_._3_._peg_._233 or 1122151_._3_._peg_._265 or 1122151_._3_._peg_._270

158. ATP:erythritol 4-phosphotransferase (rxn01754_c), EC 2.7.1.27
   ATP + Phycite <=> ADP + D-Erythritol 4-phosphate  (cytosol)
   Genes: 1122151_._3_._peg_._1686 or 1122151_._3_._peg_._1687 or 1122151_._3_._peg_._2101 or 1122151_._3_._peg_._2102

159. rxn04132 (rxn04132_c)
   H2O + 5-Hydroxyisourate => CO2 + H+ + (R)-Allantoin  (cytosol)

160. L-Lactate dehydrogenase (menaquinone) (rxn08793_c), EC 1.1.2.3
   L-Lactate + Menaquinone 8 => Pyruvate + Menaquinol 8  (cytosol)
   Genes: 1122151_._3_._peg_._1905 or 1122151_._3_._peg_._1906 or 1122151_._3_._peg_._42

161. anteisopentadecanoyl-lipoteichoic acid synthesis (n=24), unlinked, D-alanine substituted (rxn10323_c)
   24 ATP + 24 D-Alanine + Anteisopentadecanoyllipoteichoic acid (n=24), linked, unsubstituted => 24 PPi + 24 AMP + 47 H+ + Anteisopentadecanoyllipoteichoic acid (n=24), linked, D-alanine substituted  (cytosol)
   Genes: 1122151_._3_._peg_._2006

162. ATP:protein-L-histidine N(pi)-phosphotransferase (rxn06197_c), EC 2.7.13.1
   ATP + Protein histidine <=> ADP + H+ + Protein N-pros-phosphohistidine  (cytosol)
   Genes: 1122151_._3_._peg_._1477 or 1122151_._3_._peg_._1478 or 1122151_._3_._peg_._1820 or 1122151_._3_._peg_._2374 or 1122151_._3_._peg_._2453

163. FACOAL140(ISO) (rxn05247_c), EC 6.2.1.3
   ATP + CoA + fa1 => PPi + AMP + fa1coa  (cytosol)
   Genes: 1122151_._3_._peg_._254 or 1122151_._3_._peg_._261

164. isotetradecanoyl-lipoteichoic acid synthesis (n=24), linked, glucose substituted (rxn10303_c), EC 2.4.1.52
   24 UDP-glucose + Isotetradecanoyllipoteichoic acid (n=24), linked, unsubstituted <=> 24 UDP + Isotetradecanoyllipoteichoic acid (n=24), linked, glucose substituted  (cytosol)
   Genes: 1122151_._3_._peg_._2000

165. CDP-diacylglycerol synthetase (n-C18:1) (rxn08312_c), EC 2.7.7.41
   CTP + 1,2-dioctadec-11-enoyl-sn-glycerol 3-phosphate <=> PPi + H+ + CDP-1,2-dioctadec-11-enoylglycerol  (cytosol)
   Genes: 1122151_._3_._peg_._1040

166. rxn06750 (rxn06750_c), EC 2.4.99.8
   CMP-N-acetylneuraminate + GM2 <=> CMP + H+ + GD2  (cytosol)
   Genes: 1122151_._3_._peg_._1424

167. malonate carboxy-lyase (biotin-independent/biotin-dependent) (rxn12206_c), EC 4.1.1.88, 4.1.1.89
   H+ + Malonate => CO2 + Acetate  (cytosol)
   Genes: 1122151_._3_._peg_._909 and 1122151_._3_._peg_._909 and 1122151_._3_._peg_._912

168. CDP-diacylglycerol synthetase (n-C16:0) (rxn08309_c), EC 2.7.7.41
   CTP + 1,2-dihexadecanoyl-sn-glycerol 3-phosphate <=> PPi + H+ + CDP-1,2-dihexadecanoylglycerol  (cytosol)
   Genes: 1122151_._3_._peg_._1040

169. [Protein]-L-serine epimerase (rxn06870_c), EC 5.1.1.16
   Protein serine <=> [Protein]-D-serine  (cytosol)
   Genes: 1122151_._3_._peg_._382

170. FACOAL170(ISO) (rxn05252_c), EC 6.2.1.3
   ATP + CoA + fa11 => PPi + AMP + fa11coa  (cytosol)
   Genes: 1122151_._3_._peg_._254 or 1122151_._3_._peg_._261

171. CMP-N-acetylneuraminate:alpha-N-acetylneuraminyl-2,3-beta-D-galactoside alpha-2,8-N-acetylneuraminyltransferase (rxn06728_c), EC 2.4.99.8
   CMP-N-acetylneuraminate + alpha-N-Acetylneuraminyl-2,3-beta-D-galactosyl-R <=> CMP + H+ + alpha-N-Acetylneuraminyl-2,8-alpha-N-acetylneuraminyl-2,3-beta-D- galactosyl-R  (cytosol)
   Genes: 1122151_._3_._peg_._1424

172. S-Methyl-3-phospho-1-thio-D-glycerate phosphohydrolase (rxn03002_c), EC 3.1.3.14
   H2O + S-Methyl-3-phospho-1-thio-D-glycerate <=> Phosphate + H+ + S-Methyl-1-thio-D-glycerate  (cytosol)
   Genes: 1122151_._3_._peg_._1829

173. isohexadecanoyl-lipoteichoic acid synthesis (n=24), linked, glucose substituted (rxn10306_c), EC 2.4.1.52
   24 UDP-glucose + Isohexadecanoyllipoteichoic acid (n=24), linked, unsubstituted <=> 24 UDP + Isohexadecanoyllipoteichoic acid (n=24), linked, glucose substituted  (cytosol)
   Genes: 1122151_._3_._peg_._2000

174. Lysolecithin 2,3-acylmutase (rxn02391_c), EC 5.4.1.1
   3-Lysolecithin <=> 2-Lysolecithin  (cytosol)
   Genes: 1122151_._3_._peg_._1924 or 1122151_._3_._peg_._295

175. FACOAL150(ISO) (rxn05249_c), EC 6.2.1.3
   ATP + CoA + fa3 => PPi + AMP + fa3coa  (cytosol)
   Genes: 1122151_._3_._peg_._254 or 1122151_._3_._peg_._261

176. isopentadecanoyl-phosphatidate cytidylyltransferase (rxn10223_c), EC 2.7.7.41
   CTP + 1,2-diisopentadecanoyl-sn-glycerol 3-phosphate <=> PPi + H+ + CDP-1,2-diisopentadecanoylglycerol  (cytosol)
   Genes: 1122151_._3_._peg_._1040

177. Dihydrolipoamide:NAD+ oxidoreductase (rxn01241_c), EC 1.8.1.4
   NAD + Dihydrolipoamide <=> NADH + H+ + Lipoamide  (cytosol)
   Genes: 1122151_._3_._peg_._475

178. 2-oxoglutarate:[dihydrolipoyllysine-residue succinyltransferase]-lipoyllysine 2-oxidoreductase (decarboxylating, acceptor-succinylating) (rxn01243_c), EC 1.2.4.2
   2-Oxoglutarate + H+ + Lipoamide <=> CO2 + S-Succinyldihydrolipoamide  (cytosol)
   Genes: 1122151_._3_._peg_._549 or 1122151_._3_._peg_._550

179. 6-phospho-beta-D-glucosyl-(1->4)-D-glucose 6-phosphoglucohydrolase (rxn00608_c), EC 3.2.1.86
   H2O + cellobiose 6-phoshate => D-Glucose + D-glucose-6-phosphate  (cytosol)
   Genes: (1122151_._3_._peg_._104 or 1122151_._3_._peg_._1246 or 1122151_._3_._peg_._1460 or 1122151_._3_._peg_._1461 or 1122151_._3_._peg_._1649 or 1122151_._3_._peg_._1681 or 1122151_._3_._peg_._1877 or 1122151_._3_._peg_._2061 or 1122151_._3_._peg_._2062 or 1122151_._3_._peg_._2063 or 1122151_._3_._peg_._2149 or 1122151_._3_._peg_._2260 or 1122151_._3_._peg_._2261 or 1122151_._3_._peg_._2326 or 1122151_._3_._peg_._233 or 1122151_._3_._peg_._265 or 1122151_._3_._peg_._270) or (1122151_._3_._peg_._104 or 1122151_._3_._peg_._1246 or 1122151_._3_._peg_._1460 or 1122151_._3_._peg_._1461 or 1122151_._3_._peg_._1649 or 1122151_._3_._peg_._1681 or 1122151_._3_._peg_._1877 or 1122151_._3_._peg_._2061 or 1122151_._3_._peg_._2062 or 1122151_._3_._peg_._2063 or 1122151_._3_._peg_._2149 or 1122151_._3_._peg_._2260 or 1122151_._3_._peg_._2261 or 1122151_._3_._peg_._2326 or 1122151_._3_._peg_._233 or 1122151_._3_._peg_._265 or 1122151_._3_._peg_._270)

180. Undecaprenyl-diphospho-N-acetylmuramoyl-(N-acetylglucosamine)- (rxn03409_c), EC 6.3.1.2
   ATP + NH3 + Undecaprenyl-diphospho-N-acetylmuramoyl--N-acetylglucosamine-L-ala-D-glu-meso-2-6-diaminopimeloyl-D-ala-D-ala => ADP + Phosphate + H+ + Undecaprenyl-diphospho-N-acetylmuramoyl-(N-acetylglucosamine)-L-alanyl-D-glutaminyl-meso-2,6-diaminopimeloyl-D-alanyl-D-alanine  (cytosol)
   Genes: 1122151_._3_._peg_._1913

181. adenylate kinase (Inorganic triphosphate) (rxn10052_c)
   AMP + Triphosphate <=> ADP + PPi  (cytosol)
   Genes: 1122151_._3_._peg_._92

182. rxn04133 (rxn04133_c)
   H2O + 5-Hydroxyisourate => CO2 + H+ + Allantoin  (cytosol)

183. hydrogen peroxide reductase (thioredoxin) (rxn09296_c), EC 1.11.1.-
   H2O2 + trdrd => 2 H2O + trdox  (cytosol)
   Genes: Thioredoxin

184. Cystathionine L-homocysteine-lyase (deaminating) (rxn00950_c), EC 4.4.1.8
   H2O + Cystathionine => NH3 + Pyruvate + Homocysteine  (cytosol)
   Genes: 1122151_._3_._peg_._2400

185. CDP-diacylglycerol synthetase (n-C14:0) (rxn08307_c), EC 2.7.7.41
   CTP + 1,2-ditetradecanoyl-sn-glycerol 3-phosphate <=> PPi + H+ + CDP-1,2-ditetradecanoylglycerol  (cytosol)
   Genes: 1122151_._3_._peg_._1040

186. S-Alkyl-L-cysteine S-oxide alkyl-sulfenate-lyase (rxn06517_c), EC 4.4.1.4
   S-Alkyl-L-cysteine S-oxide <=> Dehydroalanine + Alkyl sulfenate  (cytosol)
   Genes: 1122151_._3_._peg_._2400

187. fatty-acid--CoA ligase (octadecenoate) (rxn09448_c)
   ATP + CoA + octadecenoate => PPi + AMP + Octadecenoyl-CoA  (cytosol)
   Genes: 1122151_._3_._peg_._254 or 1122151_._3_._peg_._261

188. 2-dehydropantoate formaldehyde-lyase (3-methyl-2-oxobutanoate-forming) (rxn00905_c), EC 2.1.2.11, 4.1.2.12
   2-Dehydropantoate <=> Formaldehyde + 3-Methyl-2-oxobutanoate  (cytosol)
   Genes: 1122151_._3_._peg_._1654

189. formaldehyde:NAD+ oxidoreductase (mycothiol-formylating) (rxn03618_c), EC 1.2.1.-, 1.2.1.66
   NAD + Formaldehyde + Mycothiol <=> NADH + H+ + S-Formylmycothiol  (cytosol)
   Genes: 1122151_._3_._peg_._2030

190. rxn11584 (rxn11584_c), EC 3.1.8.1
   H2O + Aryl dialkyl phosphate <=> H+ + Phenol + Dialkyl phosphate  (cytosol)
   Genes: 1122151_._3_._peg_._132

191. CDP-glycerol:poly(glycerophosphate) glycerophosphotransferase (rxn10192_c), EC 2.7.8.12
   45 CDPglycerol + N-Acetyl-beta-D-mannosaminyl-1,4-N-acetyl-D- glucosaminyldiphosphoundecaprenol => 45 CMP + 45 H+ + Prenol-45n teichoic acid  (cytosol)

192. Poly(glycerol-phosphate) alpha-glucosyltransferase (rxn10193_c), EC 2.4.1.52
   45 UDP-glucose + Prenol-45n teichoic acid <=> 45 UDP + Prenol-45n teichoic acid-glucose substituted  (cytosol)
   Genes: 1122151_._3_._peg_._2000

193. D-alanine-poly(phosphoribitol) ligase (rxn10191_c), EC 6.1.1.13
   45 ATP + 45 D-Alanine + Prenol-45n teichoic acid => 45 PPi + 45 AMP + 90 H+ + Prenol-45n teichoic acid-alanine substituted  (cytosol)
   Genes: 1122151_._3_._peg_._2003 and 1122151_._3_._peg_._2004 and 1122151_._3_._peg_._2006

194. TECA4S (rxn10197_c)
   H2O + 30 UDP-glucose + 30 UDP-N-acetyl-D-galactosamine => 30 UDP + 30 H+ + 30 UMP + tcam  (cytosol)

195. Adenosine 3',5'-bisphosphate 3'-phosphohydrolase (rxn00137_c), EC 3.1.3.7
   H2O + Adenosine 3-5-bisphosphate => Phosphate + AMP  (cytosol)

196. 2-octaprenylphenol hydroxylase (rxn12225_c)
   O2 + 2 2-Octaprenylphenol => 2 2-Octaprenyl-6-hydroxyphenol  (cytosol)

197. 2-octaprenyl-6-methoxyphenol hydroxylase (rxn12224_c)
   O2 + 2-Octaprenyl-6-methoxyphenol => H2O + 2-Octaprenyl-6-methoxy-1,4-benzoquinone  (cytosol)

198. Lysophospholipase L1 (2-acylglycerophosphoglycerol, n-C18:0) (periplasm) (rxn08815_c), EC 3.1.1.5
   H+ + ocdca + Glycerophosphoglycerol => H2O + 1-Acyl-sn-glycero-3-phosphoglycerol octadecanoyl  (cytosol)

199. Phospholipase A2 (phosphatidylglycerol, n-C18:0) (periplasm) (rxn09163_c), EC 3.1.1.4
   H+ + ocdca + 1-Acyl-sn-glycero-3-phosphoglycerol octadecanoyl => H2O + Phosphatidylglycerol dioctadecanoyl  (cytosol)

200. stearoyl-cardiolipin synthase (rxn10336_c)
   2 Phosphatidylglycerol dioctadecanoyl => Glycerol + Stearoylcardiolipin (B. subtilis)  (cytosol)

201. Lysophospholipase L2 (2-acylglycerophosphoethanolamine, n-C18:0) (rxn08843_c), EC 3.1.1.5
   H+ + Glycerophosphoethanolamine + ocdca => H2O + 2-Acyl-sn-glycero-3-phosphoethanolamine (n-C18:0)  (cytosol)

202. Phospholipase A1 (phosphatidylethanolamine, n-C18:0) (periplasm) (rxn09135_c), EC 3.1.1.32
   H+ + ocdca + 2-Acyl-sn-glycero-3-phosphoethanolamine (n-C18:0) => H2O + phosphatidylethanolamine dioctadecanoyl  (cytosol)

203. trans-hexaprenyltranstransferase (rxn03891_c), EC 2.5.1.-, 2.5.1.30
   Isopentenyldiphosphate + all-trans-Hexaprenyl diphosphate => PPi + H+ + all-trans-Heptaprenyl diphosphate  (cytosol)

204. rxn12008 (rxn12008_c), EC 2.5.1.-
   Isopentenyldiphosphate + all-trans-Heptaprenyl diphosphate => PPi + H+ + Farnesylfarnesylgeraniol  (cytosol)

205. S-Adenosyl-L-methionine:unsaturated-phospholipid methyltransferase (methenylating) (rxn06372_c), EC 2.1.1.16
   S-Adenosyl-L-methionine + Phospholipid olefinic fatty acid <=> S-Adenosyl-homocysteine + H+ + Phospholipid methylene fatty acid  (cytosol)
   Genes: 1122151_._3_._peg_._953

206. S-adenosylmethione:2-demthylmenaquinone methyltransferase (menaquinone 7) (rxn13661_c)
   S-Adenosyl-homocysteine + H+ + Menaquinone 7 => S-Adenosyl-L-methionine + 2dmmq7  (cytosol)

207. 1,4-dihydroxy-2-naphthoate octaprenyltransferase (rxn05267_c)
   NADH + CO2 + PPi + H+ + 2dmmq7 => NAD + 1-4-Dihydroxy-2-naphthoate + all-trans-Heptaprenyl diphosphate  (cytosol)

208. 14-methyl-3-oxo-hexa-decanoyl-ACP:NADP+ oxidoreductase (rxn05380_c), EC 1.1.1.0
   NADPH + H+ + 14-methyl-3-oxo-hexa-decanoyl-ACP => NADP + 14-methyl-3-hydroxy-hexa-decanoyl-ACP  (cytosol)

209. 14-methyl-3-hydroxy-hexa-decanoyl-ACP hydro-lyase (rxn05381_c), EC 4.2.1.0
   14-methyl-3-hydroxy-hexa-decanoyl-ACP => H2O + 14-methyl-trans-hexa-dec-2-enoyl-ACP  (cytosol)

210. 14-methyl-trans-hexa-dec-2-enoyl-ACP:NADP+ oxidoreductase (A-specific) (rxn05382_c), EC 1.3.1.0
   NADPH + H+ + 14-methyl-trans-hexa-dec-2-enoyl-ACP => NADP + 14-methyl-hexa-decanoyl-ACP  (cytosol)

211. 14-methyl-hexa-decanoyl-ACP:[acyl-carrier-protein] transferase (rxn05452_c), EC 2.3.1.0
   CoA + 2 H+ + 14-methyl-hexa-decanoyl-ACP => fa12coa + ACP  (cytosol)

212. 2-methylbutanoyl-CoA:[acyl-carrier-protein] transferase (rxn05358_c), EC 2.3.1.0
   2-Methylbutyryl-CoA + ACP => CoA + H+ + 2-methylbutyryl-ACP  (cytosol)

213. 4-methyl-3-oxo-hexanoyl-ACP:malonyl-[acyl-carrier-protein] C-acyltransferase (decarboxylating) (rxn05359_c), EC 2.3.1.0
   Malonyl-acyl-carrierprotein- + 2-methylbutyryl-ACP => CO2 + ACP + 4-methyl-3-oxo-hexanoyl-ACP  (cytosol)

214. Fatty acid biosynthesis (n-C18:0) (rxn10954_c)
   8 H2O + 16 NADP + 7 CO2 + 7 ACP + Octadecanoyl-ACP => 16 NADPH + 15 H+ + Acetoacetyl-ACP + 7 Malonyl-acyl-carrierprotein-  (cytosol)

215. 6-methyl-octanoyl-ACP:malonyl-[acyl-carrier-protein] C-acyltransferase (decarboxylating) (rxn05367_c), EC 2.3.1.0
   Malonyl-acyl-carrierprotein- + 6-methyl-octanoyl-ACP => CO2 + ACP + 8-methyl-3-oxo-decanoyl-ACP  (cytosol)

216. 3-methylbutanoyl-CoA:[acyl-carrier-protein] transferase (rxn05383_c), EC 2.3.1.0
   Isovaleryl-CoA + ACP => CoA + H+ + isovaleryl-ACP  (cytosol)

217. 3-methylbutanoyl-ACP:malonyl-[acyl-carrier-protein] C-acyltransferase (decarboxylating) (rxn05384_c), EC 2.3.1.0
   Malonyl-acyl-carrierprotein- + isovaleryl-ACP => CO2 + ACP + 5-methyl-3-oxo-hexanoyl-ACP  (cytosol)

218. 5-methyl-3-oxo-hexanoyl-ACP:NADP+ oxidoreductase (rxn05385_c), EC 1.1.1.0
   NADPH + H+ + 5-methyl-3-oxo-hexanoyl-ACP => NADP + 5-methyl-3-hydroxy-hexanoyl-ACP  (cytosol)

219. 5-methyl-3-hydroxy-hexanoyl-ACP hydro-lyase (rxn05386_c), EC 4.2.1.0
   5-methyl-3-hydroxy-hexanoyl-ACP => H2O + 5-methyl-trans-hex-2-enoyl-ACP  (cytosol)

220. 5-methyl-trans-hex-2-enoyl-ACP:NADP+ oxidoreductase (A-specific) (rxn05387_c), EC 1.3.1.0
   NADPH + H+ + 5-methyl-trans-hex-2-enoyl-ACP => NADP + 5-methyl-hexanoyl-ACP  (cytosol)

221. 5-methyl-hexanoyl-ACP:malonyl-[acyl-carrier-protein] C-acyltransferase (decarboxylating) (rxn05388_c), EC 2.3.1.0
   Malonyl-acyl-carrierprotein- + 5-methyl-hexanoyl-ACP => CO2 + ACP + 7-methyl-3-oxo-octanoyl-ACP  (cytosol)

222. 7-methyl-3-oxo-octanoyl-ACP:NADP+ oxidoreductase (rxn05389_c), EC 1.1.1.0
   NADPH + H+ + 7-methyl-3-oxo-octanoyl-ACP => NADP + 7-methyl-3-hydroxy-octanoyl-ACP  (cytosol)

223. 7-methyl-3-hydroxy-octanoyl-ACP hydro-lyase (rxn05390_c), EC 4.2.1.0
   7-methyl-3-hydroxy-octanoyl-ACP => H2O + 7-methyl-trans-oct-2-enoyl-ACP  (cytosol)

224. 7-methyl-trans-oct-2-enoyl-ACP:NADP+ oxidoreductase (A-specific) (rxn05391_c), EC 1.3.1.0
   NADPH + H+ + 7-methyl-trans-oct-2-enoyl-ACP => NADP + 7-methyl-octanoyl-ACP  (cytosol)

225. 7-methyl-octanoyl-ACP:malonyl-[acyl-carrier-protein] C-acyltransferase (decarboxylating) (rxn05392_c), EC 2.3.1.0
   Malonyl-acyl-carrierprotein- + 7-methyl-octanoyl-ACP => CO2 + ACP + 9-methyl-3-oxo-decanoyl-ACP  (cytosol)

226. 9-methyl-3-oxo-decanoyl-ACP:NADP+ oxidoreductase (rxn05393_c), EC 1.1.1.0
   NADPH + H+ + 9-methyl-3-oxo-decanoyl-ACP => NADP + 9-methyl-3-hydroxy-decanoyl-ACP  (cytosol)

227. 9-methyl-3-hydroxy-decanoyl-ACP hydro-lyase (rxn05394_c), EC 4.2.1.0
   9-methyl-3-hydroxy-decanoyl-ACP => H2O + 9-methyl-trans-dec-2-enoyl-ACP  (cytosol)

228. 9-methyl-trans-dec-2-enoyl-ACP:NADP+ oxidoreductase (A-specific) (rxn05395_c), EC 1.3.1.0
   NADPH + H+ + 9-methyl-trans-dec-2-enoyl-ACP => NADP + 9-methyl-decanoyl-ACP  (cytosol)

229. 9-methyl-decanoyl-ACP:malonyl-[acyl-carrier-protein] C-acyltransferase (decarboxylating) (rxn05396_c), EC 2.3.1.0
   Malonyl-acyl-carrierprotein- + 9-methyl-decanoyl-ACP => CO2 + ACP + 11-methyl-3-oxo-dodecanoyl-ACP  (cytosol)

230. 11-methyl-3-oxo-dodecanoyl-ACP:NADP+ oxidoreductase (rxn05397_c), EC 1.1.1.0
   NADPH + H+ + 11-methyl-3-oxo-dodecanoyl-ACP => NADP + 11-methyl-3-hydroxy-dodecanoyl-ACP  (cytosol)

231. 11-methyl-3-hydroxy-dodecanoyl-ACP hydro-lyase (rxn05398_c), EC 4.2.1.0
   11-methyl-3-hydroxy-dodecanoyl-ACP => H2O + 11-methyl-trans-dodec-2-enoyl-ACP  (cytosol)

232. 11-methyl-trans-dodec-2-enoyl-ACP:NAD+ oxidoreductase (A-specific) (rxn05442_c), EC 1.3.1.0
   NADH + H+ + 11-methyl-trans-dodec-2-enoyl-ACP => NAD + 11-methyl-dodecanoyl-ACP  (cytosol)

233. 11-methyl-dodecanoyl-ACP:malonyl-[acyl-carrier-protein] C-acyltransferase (decarboxylating) (rxn05400_c), EC 2.3.1.0
   Malonyl-acyl-carrierprotein- + 11-methyl-dodecanoyl-ACP => CO2 + ACP + 13-methyl-3-oxo-tetra-decanoyl-ACP  (cytosol)

234. 13-methyl-3-oxo-tetra-decanoyl-ACP:NADP+ oxidoreductase (rxn05401_c), EC 1.1.1.0
   NADPH + H+ + 13-methyl-3-oxo-tetra-decanoyl-ACP => NADP + 13-methyl-3-hydroxy-tetra-decanoyl-ACP  (cytosol)

235. 13-methyl-3-hydroxy-tetra-decanoyl-ACP hydro-lyase (rxn05402_c), EC 4.2.1.0
   13-methyl-3-hydroxy-tetra-decanoyl-ACP => H2O + 13-methyl-trans-tetra-dec-2-enoyl-ACP  (cytosol)

236. 13-methyl-trans-tetra-dec-2-enoyl-ACP:NADP+ oxidoreductase (A-specific) (rxn05403_c), EC 1.3.1.0
   NADPH + H+ + 13-methyl-trans-tetra-dec-2-enoyl-ACP => NADP + 13-methyl-tetra-decanoyl-ACP  (cytosol)

237. 13-methyl-tetra-decanoyl-ACP:malonyl-[acyl-carrier-protein] C-acyltransferase (decarboxylating) (rxn05404_c), EC 2.3.1.0
   Malonyl-acyl-carrierprotein- + 13-methyl-tetra-decanoyl-ACP => CO2 + ACP + 15-methyl-3-oxo-hexa-decanoyl-ACP  (cytosol)

238. 15-methyl-3-oxo-hexa-decanoyl-ACP:NADP+ oxidoreductase (rxn05405_c), EC 1.1.1.0
   NADPH + H+ + 15-methyl-3-oxo-hexa-decanoyl-ACP => NADP + 15-methyl-3-hydroxy-hexa-decanoyl-ACP  (cytosol)

239. 15-methyl-3-hydroxy-hexa-decanoyl-ACP hydro-lyase (rxn05406_c), EC 4.2.1.0
   15-methyl-3-hydroxy-hexa-decanoyl-ACP => H2O + 15-methyl-trans-hexa-dec-2-enoyl-ACP  (cytosol)

240. 15-methyl-trans-hexa-dec-2-enoyl-ACP:NADP+ oxidoreductase (A-specific) (rxn05407_c), EC 1.3.1.0
   NADPH + H+ + 15-methyl-trans-hexa-dec-2-enoyl-ACP => NADP + 15-methyl-hexa-decanoyl-ACP  (cytosol)

241. 15-methyl-hexa-decanoyl-ACP:[acyl-carrier-protein] transferase (rxn05454_c), EC 2.3.1.0
   CoA + 2 H+ + 15-methyl-hexa-decanoyl-ACP => fa11coa + ACP  (cytosol)

242. 8-methyl-3-oxo-decanoyl-ACP:NADP+ oxidoreductase (rxn05368_c), EC 1.1.1.0
   NADPH + H+ + 8-methyl-3-oxo-decanoyl-ACP => NADP + 8-methyl-3-hydroxy-decanoyl-ACP  (cytosol)

243. 8-methyl-3-hydroxy-decanoyl-ACP hydro-lyase (rxn05369_c), EC 4.2.1.0
   8-methyl-3-hydroxy-decanoyl-ACP => H2O + 8-methyl-trans-dec-2-enoyl-ACP  (cytosol)

244. 8-methyl-trans-dec-2-enoyl-ACP:NAD+ oxidoreductase (A-specific) (rxn05435_c), EC 1.3.1.0
   NADH + H+ + 8-methyl-trans-dec-2-enoyl-ACP => NAD + 8-methyl-decanoyl-ACP  (cytosol)

245. 8-methyl-decanoyl-ACP:malonyl-[acyl-carrier-protein] C-acyltransferase (decarboxylating) (rxn05371_c), EC 2.3.1.0
   Malonyl-acyl-carrierprotein- + 8-methyl-decanoyl-ACP => CO2 + ACP + 10-methyl-3-oxo-dodecanoyl-ACP  (cytosol)

246. 10-methyl-3-oxo-dodecanoyl-ACP:NADP+ oxidoreductase (rxn05372_c), EC 1.1.1.0
   NADPH + H+ + 10-methyl-3-oxo-dodecanoyl-ACP => NADP + 10-methyl-3-hydroxy-dodecanoyl-ACP  (cytosol)

247. 10-methyl-3-hydroxy-dodecanoyl-ACP hydro-lyase (rxn05373_c), EC 4.2.1.0
   10-methyl-3-hydroxy-dodecanoyl-ACP => H2O + 10-methyl-trans-dodec-2-enoyl-ACP  (cytosol)

248. 10-methyl-trans-dodec-2-enoyl-ACP:NADP+ oxidoreductase (A-specific) (rxn05374_c), EC 1.3.1.0
   NADPH + H+ + 10-methyl-trans-dodec-2-enoyl-ACP => NADP + 10-methyl-dodecanoyl-ACP  (cytosol)

249. 10-methyl-dodecanoyl-ACP:malonyl-[acyl-carrier-protein] C-acyltransferase (decarboxylating) (rxn05375_c), EC 2.3.1.0
   Malonyl-acyl-carrierprotein- + 10-methyl-dodecanoyl-ACP => CO2 + ACP + 12-methyl-3-oxo-tetra-decanoyl-ACP  (cytosol)

250. 12-methyl-3-oxo-tetra-decanoyl-ACP:NADP+ oxidoreductase (rxn05376_c), EC 1.1.1.0
   NADPH + H+ + 12-methyl-3-oxo-tetra-decanoyl-ACP => NADP + 12-methyl-3-hydroxy-tetra-decanoyl-ACP  (cytosol)

251. 12-methyl-3-hydroxy-tetra-decanoyl-ACP hydro-lyase (rxn05377_c), EC 4.2.1.0
   12-methyl-3-hydroxy-tetra-decanoyl-ACP => H2O + 12-methyl-trans-tetra-dec-2-enoyl-ACP  (cytosol)

252. 12-methyl-trans-tetra-dec-2-enoyl-ACP:NAD+ oxidoreductase (A-specific) (rxn05437_c), EC 1.3.1.0
   NADH + H+ + 12-methyl-trans-tetra-dec-2-enoyl-ACP => NAD + 12-methyl-tetra-decanoyl-ACP  (cytosol)

253. 12-methyl-tetra-decanoyl-ACP:malonyl-[acyl-carrier-protein] C-acyltransferase (decarboxylating) (rxn05379_c), EC 2.3.1.0
   Malonyl-acyl-carrierprotein- + 12-methyl-tetra-decanoyl-ACP => CO2 + ACP + 14-methyl-3-oxo-hexa-decanoyl-ACP  (cytosol)

254. 4-methyl-hexanoyl-ACP:malonyl-[acyl-carrier-protein] C-acyltransferase (decarboxylating) (rxn05363_c), EC 2.3.1.0
   Malonyl-acyl-carrierprotein- + 4-methyl-hexanoyl-ACP => CO2 + ACP + 6-methyl-3-oxo-octanoyl-ACP  (cytosol)

255. 6-methyl-3-oxo-octanoyl-ACP:NADP+ oxidoreductase (rxn05364_c), EC 1.1.1.0
   NADPH + H+ + 6-methyl-3-oxo-octanoyl-ACP => NADP + 6-methyl-3-hydroxy-octanoyl-ACP  (cytosol)

256. 6-methyl-3-hydroxy-octanoyl-ACP hydro-lyase (rxn05365_c), EC 4.2.1.0
   6-methyl-3-hydroxy-octanoyl-ACP => H2O + 6-methyl-trans-oct-2-enoyl-ACP  (cytosol)

257. 6-methyl-trans-oct-2-enoyl-ACP:NADP+ oxidoreductase (A-specific) (rxn05366_c), EC 1.3.1.0
   NADPH + H+ + 6-methyl-trans-oct-2-enoyl-ACP => NADP + 6-methyl-octanoyl-ACP  (cytosol)

258. 4-methyl-3-oxo-hexanoyl-ACP:NADP+ oxidoreductase (rxn05360_c), EC 1.1.1.0
   NADPH + H+ + 4-methyl-3-oxo-hexanoyl-ACP => NADP + 4-methyl-3-hydroxy-hexanoyl-ACP  (cytosol)

259. 4-methyl-3-hydroxy-hexanoyl-ACP hydro-lyase (rxn05361_c), EC 4.2.1.0
   4-methyl-3-hydroxy-hexanoyl-ACP => H2O + 4-methyl-trans-hex-2-enoyl-ACP  (cytosol)

260. 4-methyl-trans-hex-2-enoyl-ACP:NADP+ oxidoreductase (A-specific) (rxn05362_c), EC 1.3.1.0
   NADPH + H+ + 4-methyl-trans-hex-2-enoyl-ACP => NADP + 4-methyl-hexanoyl-ACP  (cytosol)